Cardiolipin Biosynthesis CL(18:1(9Z)/16:1(9Z)/20:4(5Z,8Z,11Z,14Z)/18:1(9Z)) (SMP0028937, PW029814)

Organism: Homo sapiens
Category: Metabolic

Steps
1. NADH + Dihydroxyacetone phosphate + Hydrogen Ion => NAD + Glycerol 3-phosphate; catalysed by Glycerol-3-phosphate dehydrogenase [NAD(+)], cytoplasmic (GPD1)
2. Oleoyl-CoA + Glycerol 3-phosphate => Coenzyme A + LPA(18:1(9Z)/0:0); catalysed by Glycerol-3-phosphate acyltransferase 1, mitochondrial (GPAM)
3. LPA(18:1(9Z)/0:0) + Palmitoleyl-CoA => Coenzyme A + PA(18:1(9Z)/16:1(9Z)); catalysed by 1-acyl-sn-glycerol-3-phosphate acyltransferase epsilon (AGPAT5)
4. PA(18:1(9Z)/16:1(9Z)) + Cytidine triphosphate => CDP-DG(18:1(9Z)/16:1(9Z)) + Pyrophosphate; catalysed by Phosphatidate cytidylyltransferase 2 (CDS2); EC 2.7.7.41
5. CDP-DG(18:1(9Z)/16:1(9Z)) + Glycerol 3-phosphate => Cytidine monophosphate + PGP(18:1(9Z)/16:1(9Z)); catalysed by CDP-diacylglycerol--glycerol-3-phosphate 3-phosphatidyltransferase, mitochondrial (PGS1); EC 2.7.8.5
6. PGP(18:1(9Z)/16:1(9Z)) + Water => PG(18:1(9Z)/16:1(9Z)) + Phosphate; catalysed by Phosphatidylglycerophosphatase and protein-tyrosine phosphatase 1 (PTPMT1)
7. CDP-DG(20:4(5Z,8Z,11Z,14Z)/18:1(9Z)) + PG(18:1(9Z)/16:1(9Z)) => Cytidine monophosphate + CL(18:1(9Z)/16:1(9Z)/20:4(5Z,8Z,11Z,14Z)/18:1(9Z)); catalysed by Cardiolipin synthase (CRLS1)

Linked pathways
Glycolysis via Dihydroxyacetone phosphate

Proteins
Phosphatidate cytidylyltransferase 2 (CDS2, O95674); Cardiolipin synthase (CRLS1, Q9UJA2); CDP-diacylglycerol--glycerol-3-phosphate 3-phosphatidyltransferase, mitochondrial (PGS1, Q32NB8); Glycerol-3-phosphate acyltransferase 1, mitochondrial (GPAM, Q9HCL2); Glycerol-3-phosphate dehydrogenase [NAD(+)], cytoplasmic (GPD1, P21695); Phosphatidylglycerophosphatase and protein-tyrosine phosphatase 1 (PTPMT1, Q8WUK0); 1-acyl-sn-glycerol-3-phosphate acyltransferase epsilon (AGPAT5, Q9NUQ2)

Metabolites
CDP-DG(18:1(9Z)/16:1(9Z)); CDP-DG(20:4(5Z,8Z,11Z,14Z)/18:1(9Z)); CL(18:1(9Z)/16:1(9Z)/20:4(5Z,8Z,11Z,14Z)/18:1(9Z)); Coenzyme A; Cytidine monophosphate; Cytidine triphosphate; Dihydroxyacetone phosphate; Glycerol 3-phosphate; Hydrogen Ion; LPA(18:1(9Z)/0:0); NAD; NADH; Oleoyl-CoA; PA(18:1(9Z)/16:1(9Z)); PG(18:1(9Z)/16:1(9Z)); PGP(18:1(9Z)/16:1(9Z)); Palmitoleyl-CoA; Phosphate; Pyrophosphate; Water

Description
Cardiolipin (CL) is an important component of the inner mitochondrial membrane where it constitutes about 20% of the total lipid composition. It is essential for the optimal function of numerous enzymes that are involved in mitochondrial energy metabolism. (Wikipedia) Cardiolipin biosynthesis occurs mainly in the mitochondria, but there also exists an alternative synthesis route for CDP-diacylglycerol that takes place in the endoplasmic reticulum. This second route may supplement this pathway. All membrane-localized enzymes are coloured dark green in the image. First, dihydroxyacetone phosphate (or glycerone phosphate) from glycolysis is used by the cytosolic enzyme glycerol-3-phosphate dehydrogenase [NAD(+)] to synthesize sn-glycerol 3-phosphate. Second, the mitochondrial outer membrane enzyme glycerol-3-phosphate acyltransferase esterifies an acyl-group to the sn-1 position of sn-glycerol 3-phosphate to form 1-acyl-sn-glycerol 3-phosphate (lysophosphatidic acid or LPA). Third, the enzyme 1-acyl-sn-glycerol-3-phosphate acyltransferase converts LPA into phosphatidic acid (PA or 1,2-diacyl-sn-glycerol 3-phosphate) by esterifying an acyl-group to the sn-2 position of the glycerol backbone. PA is then transferred to the inner mitochondrial membrane to continue cardiolipin synthesis. Fourth, magnesium-dependent phosphatidate cytidylyltransferase catalyzes the conversion of PA into CDP-diacylglycerol. Fifth, CDP-diacylglycerol--glycerol-3-phosphate 3-phosphatidyltransferase synthesizes phosphatidylglycerophosphate (PGP). Sixth, phosphatidylglycerophosphatase and protein-tyrosine phosphatase dephosphorylates PGP to form phosphatidylglycerol (PG). Last, cardiolipin synthase catalyzes the synthesis of cardiolipin by transferring a phosphatidyl group from a second CDP-diacylglycerol to PG. It requires a divalent metal cation cofactor.

References
PMID 16678169, PMID 21173190, PMID 22409430, PMID 18238778, PMID 16460752, PMID 24549054, PMID 7772607, PMID 14702039, PMID 17974005